One subsystem of AGORA2 Escherichia coli 93 0055, a genome-scale metabolic model of Escherichia coli 93 0055, version 2.01: 21 reactions and 21 genes.

- Acetyl-CoA + Butanoyl-CoA <=> 3-Oxohexanoyl-CoA + Coenzyme A in the cytosol. acetyl-CoA C-acyltransferase (butanoyl-CoA) (r) (EC 2.3.1.16), encoded by (BE32_RS03450 or BE32_RS10945) or (BE32_RS10945 or BE32_RS03450 or WP_000656027.1 or BE32_RS08615).
- Acetyl-CoA + Hexanoyl-CoA (n-C6:0CoA) <=> 3-Oxooctanoyl-CoA + Coenzyme A in the cytosol. acetyl-CoA C-acyltransferase (hexanoyl-CoA) (r) (EC 2.3.1.16), encoded by BE32_RS03450 or BE32_RS10945.
- Acetyl-CoA + Octanoyl-CoA (n-C8:0CoA) <=> 3-Oxodecanoyl-CoA + Coenzyme A in the cytosol. acetyl-CoA C-acyltransferase (octanoyl-CoA) (r) (EC 2.3.1.16), encoded by BE32_RS10945 or BE32_RS03450.
- Acetyl-CoA + Decanoyl-CoA (n-C10:0CoA) <=> 3-Oxododecanoyl-CoA + Coenzyme A in the cytosol. acetyl-CoA C-acyltransferase (decanoyl-CoA) (r) (EC 2.3.1.16), encoded by BE32_RS03450 or BE32_RS10945.
- Acetyl-CoA + Dodecanoyl-CoA (n-C12:0CoA) <=> 3-Oxotetradecanoyl-CoA + Coenzyme A in the cytosol. acetyl-CoA C-acyltransferase (dodecanoyl-CoA) (r) (EC 2.3.1.16), encoded by BE32_RS10945 or BE32_RS03450.
- Acetyl-CoA + Tetradecanoyl-CoA (n-C14:0CoA) <=> 3-oxopalmitoyl-CoA(4-) + Coenzyme A in the cytosol. acetyl-CoA C-acyltransferase (tetradecanoyl-CoA) (r) (EC 2.3.1.16), encoded by BE32_RS10945 or BE32_RS03450.
- Water + O-Acylcarnitine <=> R total + L-Carnitine + proton in the cytosol. O-Acylcarnitine acylhydrolase, encoded by BE32_RS21335 or WP_000815433.1.
- L-Carnitine + crotonobetainyl-CoA <=> L-Carnitinyl-CoA + crotonobetaine in the cytosol. crotonobetainyl-CoA: carnitine CoA transferase (EC 2.8.3.21), encoded by BE32_RS25050.
- gamma-butyrobetainyl-CoA + Nicotinamide adenine dinucleotide <=> crotonobetainyl-CoA + proton + Nicotinamide adenine dinucleotide - reduced in the cytosol. Butyrobetainyl-CoA conversion to crotonobetainyl-CoA, no gene assigned.
- cis,cis-11,14-eicosadienoyl-CoA + Water => Coenzyme A + Cis,Cis-11,14-Eicosadienoic Acid + proton in the cytosol. Acylcoa Hydrolase, Cis, Cis-11, 14-Eicosadienoyl Coenzyme A, encoded by BE32_RS23285 or BE32_RS11835.
- (13Z,16Z)-Docosadi-13,16-enoyl-CoA + Water <=> Coenzyme A + 13,16-Docosadienoic acid + 2 proton in the cytosol. (13Z,16Z)-Docosadi-13,16-enoyl-CoA hydrolase, encoded by BE32_RS11835 or BE32_RS23285.
- Water + Octanoyl-ACP (n-C8:0ACP) => acyl carrier protein + proton + octanoate (n-C8:0) in the cytosol. fatty-acyl-ACP hydrolase (EC 3.1.2.21), encoded by BE32_RS11835 or BE32_RS23285.
- acyl carrier protein + Acetyl-CoA <=> Acetyl-ACP + Coenzyme A in the cytosol. Acetyl Coenzyme A Acp Transacylase (EC 2.3.1.38), encoded by BE32_RS18595 and (BE32_RS18575 or BE32_RS19360).
- Decanoyl-ACP (n-C10:0ACP) + Water <=> acyl carrier protein + caprate + proton in the cytosol. fatty-acyl-ACP hydrolase, encoded by BE32_RS23285 or BE32_RS11835.
- acyl carrier protein + Malonyl-CoA <=> Coenzyme A + Malonyl-[acyl-carrier protein] in the cytosol. Malonyl Coenzyme A-Acp Transacylase (EC 2.3.1.85), encoded by BE32_RS29160 or BE32_RS19355 or BE32_RS18590.
- (S)-3-Hydroxyacyl-CoA + Nicotinamide adenine dinucleotide <=> 3-Oxoacyl-CoA + proton + Nicotinamide adenine dinucleotide - reduced in the cytosol. (3S)-3-Hydroxyacyl-CoA:NAD+ oxidoreductase, encoded by BE32_RS10950 or BE32_RS03445.
- clupanodonyl CoA + Water => clupanodonic acid + Coenzyme A + proton in the cytosol. Palmitoyl Coenzyme A Hydrolase (EC 3.1.2.2), encoded by BE32_RS23285 or BE32_RS11835.
- 11Z,14Z,17Z-Eicosatrienoyl Coenzyme A + Water => 11,14,17-Eicosatrienoic acid + Coenzyme A + proton in the cytosol. Palmitoyl Coenzyme A Hydrolase (EC 3.1.2.2), encoded by BE32_RS23285 or BE32_RS11835.
- adrenyl coenzyme A + Water => adrenic acid + Coenzyme A + proton in the cytosol. Palmitoyl Coenzyme A Hydrolase (EC 3.1.2.2), encoded by BE32_RS11835 or BE32_RS23285.
- O2 + Palmitoyl-CoA (n-C16:0CoA) + All-trans-Retinol => Retinyl Palmitate + Coenzyme A + Water in the cytosol. Palmitoyl-CoA:retinol O-acyltransferase, encoded by WP_000086716.1 or BE32_RS11165 or WP_000582946.1.
- Water + leukotriene C4(2-) <=> L-glutamate + Leukotriene D4 in the cytosol. (5-Glutamyl)-Peptide:Amino-Acid 5-Glutamyltransferase Arachidonic Acid Metabolism (EC 3.4.19.14), encoded by WP_000568414.1.

Genes: BE32_RS03450, BE32_RS10945, WP_000656027.1, BE32_RS08615, BE32_RS21335, WP_000815433.1, BE32_RS18595, BE32_RS18575, BE32_RS19360, BE32_RS23285, BE32_RS11835, BE32_RS25050, BE32_RS10950, BE32_RS03445, BE32_RS29160, BE32_RS19355, BE32_RS18590, WP_000086716.1, BE32_RS11165, WP_000582946.1, WP_000568414.1

Subsystem: Fatty acid oxidation